Porphyrin and chlorophyll metabolism in Frischella perrara
Subsystem of KBase model GCF_000807275.1, a genome-scale metabolic model of Frischella perrara. It holds 20 reactions and 11 genes.
The model file names no subsystems; reactions are grouped by the subsystem or pathway that their identifiers have in BiGG, VMH, KEGG or MetaCyc, so a group may be only a fragment of its pathway.

1. Uroporphyrinogen I carboxy-lyase, EC 4.1.1.37
   4 H+ + UroporphyrinogenI <-> 4 CO2 + CoproporphyrinogenI  (cytosol)
   Genes: FPB0191_RS00240

2. 5-aminolevulinate hydro-lyase (adding 5-aminolevulinate and cyclizing; porphobilinogen-forming), EC 4.2.1.24
   2 5-Aminolevulinate -> 2 H2O + H+ + Porphobilinogen  (cytosol)
   Genes: FPB0191_RS01905

3. porphobilinogen:(4-[2-carboxyethyl]-3-[carboxymethyl]pyrrol-2-yl)methyltransferase (hydrolysing), EC 2.5.1.61, 4.3.1.8
   H2O + 4 Porphobilinogen -> 4 NH3 + Hydroxymethylbilane  (cytosol)
   Genes: FPB0191_RS03670

4. Hydroxymethylbilane hydro-lyase(cyclizing), EC 4.2.1.75
   Hydroxymethylbilane <-> H2O + UroporphyrinogenIII  (cytosol)
   Genes: FPB0191_RS03665

5. Uroporphyrinogen-III carboxy-lyase, EC 4.1.1.37
   4 H+ + UroporphyrinogenIII <-> 4 CO2 + CoproporphyrinogenIII  (cytosol)
   Genes: FPB0191_RS00240

6. coproporphyrinogen-III:S-adenosyl-L-methionine oxidoreductase(decarboxylating), EC 1.3.98.3, 1.3.99.22
   2 S-Adenosyl-L-methionine + CoproporphyrinogenIII <-> 2 CO2 + 2 L-Methionine + ProtoporphyrinogenIX + 2 5'-Deoxyadenosine  (cytosol)
   Genes: FPB0191_RS08375

7. Coproporphyrinogen:oxygen oxidoreductase(decarboxylating), EC 1.3.3.3
   O2 + 2 H+ + CoproporphyrinogenIII -> 2 H2O + 2 CO2 + ProtoporphyrinogenIX  (cytosol)

8. (S)-4-Amino-5-oxopentanoate 4,5-aminomutase, EC 5.4.3.8
   5-Aminolevulinate <-> L-Glutamate1-semialdehyde  (cytosol)
   Genes: FPB0191_RS05315

9. L-glutamate-semialdehyde: NADP+ oxidoreductase(L-glutamyl-tRNA(Glu)-forming), EC 1.2.1.70
   NADPH + H+ + L-Glutamyl-tRNA-Glu <-> NADP + L-Glutamate1-semialdehyde + tRNA-Glu  (cytosol)
   Genes: FPB0191_RS05385

10. L-Glutamate:tRNA(Glu) ligase (AMP-forming), EC 6.1.1.17, 6.1.1.24
   ATP + L-Glutamate + tRNA-Glu -> PPi + AMP + H+ + L-Glutamyl-tRNA-Glu  (cytosol)
   Genes: FPB0191_RS00275

11. S-Adenosyl-L-methionine:uroporphyrin-III C-methyltransferase, EC 4.99.1.4
   2 H+ + Siroheme <-> Sirohydrochlorin + Fe2+  (cytosol)
   Genes: FPB0191_RS00465

12. Fe(II):oxygen oxidoreductase, EC 1.16.3.1
   O2 + 4 H+ + 4 Fe2+ <-> 2 H2O + 4 fe3  (cytosol)
   Genes: FPB0191_RS11295

13. protoheme ferro-lyase (protoporphyrin-forming), EC 4.99.1.1
   Protoporphyrin + Fe2+ <-> Heme + 2 H+  (cytosol)
   Genes: FPB0191_RS09330

14. Nicotinate-nucleotide:dimethylbenzimidazole phospho-D-ribosyltransferase, EC 2.4.2.21
   Nicotinate ribonucleotide + Dimethylbenzimidazole -> H+ + Niacin + alpha-Ribazole 5'-phosphate  (cytosol)

15. alpha-ribazole 5-phosphate phosphatase, EC 3.1.3.73
   H2O + alpha-Ribazole 5'-phosphate -> Phosphate + alpha-Ribazole  (cytosol)

16. Adenosylcobalamin 5'-phosphate synthase, EC 2.7.8.26
   alpha-Ribazole + Adenosylcobinamide-GDP -> H+ + GMP + Calomide  (cytosol)

17. ATP:cobinamide Cobeta-adenosyltransferase, EC 2.5.1.17
   ATP + H+ + Cobinamide -> Triphosphate + Adenosyl cobinamide  (cytosol)

18. Adenosyl cobinamide kinase, EC 2.7.1.156
   ATP + Adenosyl cobinamide -> ADP + H+ + Adenosyl cobinamide phosphate  (cytosol)

19. Adenosyl cobinamide phosphate guanyltransferase, EC 2.7.7.62
   GTP + Adenosyl cobinamide phosphate -> PPi + H+ + Adenosylcobinamide-GDP  (cytosol)

20. S-Adenosyl-L-methionine:uroporphyrin-III C-methyltransferase, EC 1.3.1.76
   NAD + Precorrin 2 -> NADH + 2 H+ + Sirohydrochlorin  (cytosol)

Genes: FPB0191_RS00240, FPB0191_RS03670, FPB0191_RS03665, FPB0191_RS00275, FPB0191_RS01905, FPB0191_RS05315, FPB0191_RS08375, FPB0191_RS11295, FPB0191_RS00465, FPB0191_RS05385, FPB0191_RS09330